700097 (SBRG/Pseudomonas_putida_GEMs): Cofactor and Prosthetic Group Biosynthesis,  Pyrroloquinoline quinone biosynthesis
Organism: an organism or community that the file does not name
6 reactions and 4 genes.
The model file names no subsystems; reactions are grouped by the subsystem or pathway that their identifiers have in BiGG, VMH, KEGG or MetaCyc, so a group may be only a fragment of its pathway.

- Peptide pqqA from Pseudomonas putida MWTKPAYTDLRIGFEVTMYFANR → 2 H+ + Peptide pqqA from pseudomonas cycled in the cytosol. Peptide pqqA ligase glutamate tyrosine ligase, encoded by pqqA [PP_0380] and PP_0376.
- 4 H2O + Peptide pqqA from pseudomonas cycled → 2 amino 4 5 2 amino 2 carboxylatoethyl 2 hydroxyphenylpentanedioate + Tripeptide derivated from pqq biosynthesis in the cytosol. PqqF endopeptidase, encoded by PP_0381.
- 2 amino 4 5 2 amino 2 carboxylatoethyl 2 hydroxyphenylpentanedioate ⇌ 2 amino 4 3 2 amino 2 carboxylatoethyl 6 oxocyclohexa 1 4 dien 1 ylpentanedioate in the cytosol. Pyrroloquinolone quinone biosynthesis 3pqq, no gene assigned.
- 2 amino 4 3 2 amino 2 carboxylatoethyl 6 oxocyclohexa 1 4 dien 1 ylpentanedioate ⇌ 6 2 amino 2 carboxylatoethyl 1 2 3 4 tetrahydroquinoline 2 4 dicarboxylate + H2O in the cytosol. pyrroloquinoline quinone biosynthesis 2pqq, no gene assigned.
- 6 2 amino 2 carboxylatoethyl 1 2 3 4 tetrahydroquinoline 2 4 dicarboxylate + O2 ⇌ 6 2 amino 2 carboxylatoethyl 7 hydroxy 8 oxo 1 2 3 4 7 8 hexahydroquinoline 2 4 dicarboxylate in the cytosol. pyrroloquinoline quinone biosynthesis 1pqq, no gene assigned.
- 6 2 amino 2 carboxylatoethyl 7 hydroxy 8 oxo 1 2 3 4 7 8 hexahydroquinoline 2 4 dicarboxylate + 3 O2 ⇌ 2 Hydrogen peroxide + 2 H2O + Reduced pyrroloquinoline-quinone in the cytosol. pyrroloquinoline quinone synthase, encoded by PP_0378.

Genes: pqqA, PP_0376, PP_0381, PP_0378